A KEGG organism pathway
Organism: Mycobacterium tuberculosis BT1 (Prokaryotes > Bacteria > Actinomycetota > Mycobacterium)
Genes are placed on KEGG's reference pathway by orthology. The organism may not use every step.

Reaction sequence 1:
(1) alpha-D-Glucose => alpha-D-Glucose 6-phosphate. ATP + alpha-D-Glucose <=> ADP + alpha-D-Glucose 6-phosphate (R01786, EC 2.7.1.2). Catalysed by glucokinase: HKBT1_0682. Alternatively: Polyphosphate + alpha-D-Glucose <=> Polyphosphate + alpha-D-Glucose 6-phosphate (R02189, EC 2.7.1.63). Catalysed by polyphosphate glucokinase: ppgK (HKBT1_2845).
(2) alpha-D-Glucose 6-phosphate <=> D-Fructose 6-phosphate (R13199, EC 5.3.1.9). Catalysed by glucose-6-phosphate isomerase: pgi (HKBT1_0994).
(3) D-Fructose 6-phosphate => D-Fructose 1,6-bisphosphate. ATP + D-Fructose 6-phosphate <=> ADP + D-Fructose 1,6-bisphosphate (R00756, EC 2.7.1.11). Catalysed by 6-phosphofructokinase 2: pfkB (HKBT1_2143); ATP-dependent phosphofructokinase / diphosphate-dependent phosphofructokinase: pfkA (HKBT1_3162).
(4) D-Fructose 1,6-bisphosphate <=> Glycerone phosphate + D-Glyceraldehyde 3-phosphate (R01068, EC 4.1.2.13). Catalysed by fructose-bisphosphate aldolase, class II: fba (HKBT1_0379).
(5) Glycerone phosphate <=> D-Glyceraldehyde 3-phosphate. D-Glyceraldehyde 3-phosphate <=> Glycerone phosphate (R01015, EC 5.3.1.1). Catalysed by triosephosphate isomerase (TIM): tpiA (HKBT1_1527).
(6) D-Glyceraldehyde 3-phosphate <=> 3-Phospho-D-glyceroyl phosphate. D-Glyceraldehyde 3-phosphate + Orthophosphate + NAD+ <=> 3-Phospho-D-glyceroyl phosphate + NADH + H+ (R01061, EC 1.2.1.12). Catalysed by glyceraldehyde 3-phosphate dehydrogenase (phosphorylating): gap (HKBT1_1525).
(7) 3-Phospho-D-glyceroyl phosphate <=> 3-Phospho-D-glycerate. ATP + 3-Phospho-D-glycerate <=> ADP + 3-Phospho-D-glyceroyl phosphate (R01512, EC 2.7.2.3). Catalysed by phosphoglycerate kinase: pgk (HKBT1_1526).
(8) 3-Phospho-D-glycerate <=> 2-Phospho-D-glycerate. 2-Phospho-D-glycerate <=> 3-Phospho-D-glycerate (R01518, EC 5.4.2.11). Catalysed by 2,3-bisphosphoglycerate-dependent phosphoglycerate mutase: gpm1 (HKBT1_0509).
(9) 2-Phospho-D-glycerate <=> Phosphoenolpyruvate. 2-Phospho-D-glycerate <=> Phosphoenolpyruvate + H2O (R00658, EC 4.2.1.11). Catalysed by enolase 1/2/3: HKBT1_1075.
(10) Phosphoenolpyruvate => Pyruvate. ATP + Pyruvate <=> ADP + Phosphoenolpyruvate (R00200, EC 2.7.1.40). Catalysed by pyruvate kinase: pykA (HKBT1_1706).

Reaction sequence 2:
(1) Oxaloacetate => Phosphoenolpyruvate. GTP + Oxaloacetate <=> GDP + Phosphoenolpyruvate + CO2 (R00431, EC 4.1.1.32). Catalysed by phosphoenolpyruvate carboxykinase (GTP): pckA (HKBT1_0227). Alternatively: ITP + Oxaloacetate <=> IDP + Phosphoenolpyruvate + CO2 (R00726, EC 4.1.1.32). Catalysed by phosphoenolpyruvate carboxykinase (GTP): pckA.
(2) Phosphoenolpyruvate <=> 2-Phospho-D-glycerate. Reaction R00658 (HKBT1_1075), as in step 9 of reaction sequence 1.
(3) 2-Phospho-D-glycerate <=> 3-Phospho-D-glycerate. Reaction R01518 (gpm1), as in step 8 of reaction sequence 1.
(4) 3-Phospho-D-glycerate <=> 3-Phospho-D-glyceroyl phosphate. Reaction R01512 (pgk), as in step 7 of reaction sequence 1.
(5) 3-Phospho-D-glyceroyl phosphate <=> D-Glyceraldehyde 3-phosphate. Reaction R01061 (gap), as in step 6 of reaction sequence 1.
(6) D-Glyceraldehyde 3-phosphate <=> Glycerone phosphate. Reaction R01015 (tpiA), as in step 5 of reaction sequence 1.
(7) Glycerone phosphate + D-Glyceraldehyde 3-phosphate <=> D-Fructose 1,6-bisphosphate. Reaction R01068 (fba), as in step 4 of reaction sequence 1.
(8) D-Fructose 1,6-bisphosphate => D-Fructose 6-phosphate. D-Fructose 1,6-bisphosphate + H2O <=> D-Fructose 6-phosphate + Orthophosphate (R00762, EC 3.1.3.11). Catalysed by fructose-1,6-bisphosphatase II: glpX (HKBT1_1165).

Reaction sequence 3:
(1) Pyruvate + Thiamin diphosphate => 2-(alpha-Hydroxyethyl)thiamine diphosphate. Pyruvate + Thiamin diphosphate <=> 2-(alpha-Hydroxyethyl)thiamine diphosphate + CO2 (R00014, EC 1.2.4.1). Catalysed by pyruvate dehydrogenase E1 component: aceE (HKBT1_2364).
(2) 2-(alpha-Hydroxyethyl)thiamine diphosphate + Enzyme N6-(lipoyl)lysine <=> [Dihydrolipoyllysine-residue acetyltransferase] S-acetyldihydrolipoyllysine + Thiamin diphosphate (R03270, EC 1.2.4.1). Catalysed by pyruvate dehydrogenase E1 component: aceE.
(3) [Dihydrolipoyllysine-residue acetyltransferase] S-acetyldihydrolipoyllysine <=> Acetyl-CoA + Enzyme N6-(dihydrolipoyl)lysine. Acetyl-CoA + Enzyme N6-(dihydrolipoyl)lysine <=> CoA + [Dihydrolipoyllysine-residue acetyltransferase] S-acetyldihydrolipoyllysine (R02569, EC 2.3.1.12). Catalysed by pyruvate dehydrogenase E2 component (dihydrolipoyllysine-residue acetyltransferase): dlaT (HKBT1_2335).
  Alternative to steps 1-3: Pyruvate => Acetyl-CoA. Pyruvate + CoA + NAD+ <=> Acetyl-CoA + CO2 + NADH + H+ (R00209, EC 1.2.1.104). Catalysed by pyruvate dehydrogenase E1 component: aceE; dihydrolipoyl dehydrogenase: lpd (HKBT1_0480); pyruvate dehydrogenase E2 component (dihydrolipoyllysine-residue acetyltransferase): dlaT. Alternatively: 2 Reduced ferredoxin + Acetyl-CoA + CO2 + 2 H+ <=> 2 Oxidized ferredoxin + Pyruvate + CoA (R01196, EC 1.2.7.11). Catalysed by 2-oxoglutarate/2-oxoacid ferredoxin oxidoreductase subunit alpha: HKBT1_2593; 2-oxoglutarate/2-oxoacid ferredoxin oxidoreductase subunit beta: HKBT1_2592.
(4) Enzyme N6-(dihydrolipoyl)lysine <=> Enzyme N6-(lipoyl)lysine. Enzyme N6-(dihydrolipoyl)lysine + NAD+ <=> Enzyme N6-(lipoyl)lysine + NADH + H+ (R07618, EC 1.8.1.4). Catalysed by dihydrolipoyl dehydrogenase: lpd.

Further reactions:
  beta-D-Glucose => beta-D-Glucose 6-phosphate. ATP + beta-D-Glucose <=> ADP + beta-D-Glucose 6-phosphate (R01600, EC 2.7.1.2). Catalysed by glucokinase: HKBT1_0682.
  beta-D-Glucose => beta-D-Glucose 6-phosphate. Polyphosphate + beta-D-Glucose <=> Polyphosphate + beta-D-Glucose 6-phosphate (R02187, EC 2.7.1.63). Catalysed by polyphosphate glucokinase: ppgK.
  alpha-D-Glucose 6-phosphate <=> beta-D-Glucose 6-phosphate (R02739, EC 5.3.1.9). Catalysed by glucose-6-phosphate isomerase: pgi.
  alpha-D-Glucose 6-phosphate <=> beta-D-Fructose 6-phosphate (R02740, EC 5.3.1.9). Catalysed by glucose-6-phosphate isomerase: pgi.
  D-Fructose 6-phosphate <=> D-Fructose 1,6-bisphosphate. Diphosphate + D-Fructose 6-phosphate <=> Orthophosphate + D-Fructose 1,6-bisphosphate (R00764, EC 2.7.1.90). Catalysed by ATP-dependent phosphofructokinase / diphosphate-dependent phosphofructokinase: pfkA.
  Pyruvate <=> Phosphoenolpyruvate. ATP + Pyruvate + Orthophosphate <=> AMP + Phosphoenolpyruvate + Diphosphate (R00206, EC 2.7.9.1). Catalysed by pyruvate, orthophosphate dikinase: ppdK (HKBT1_1193).
  Acetate => Acetyl-CoA. ATP + Acetate + CoA <=> AMP + Diphosphate + Acetyl-CoA (R00235, EC 6.2.1.1). Catalysed by acetyl-CoA synthetase: acs (HKBT1_3870).
  Acetaldehyde <=> Acetate. Acetaldehyde + NAD+ + H2O <=> Acetate + NADH + H+ (R00710, EC 1.2.1.3). Catalysed by aldehyde dehydrogenase (NAD+): HKBT1_0158, HKBT1_0239, aldA (HKBT1_0807).
  Acetaldehyde <=> Acetate. Acetaldehyde + NADP+ + H2O <=> Acetate + NADPH + H+ (R00711, EC 1.2.1.-). Catalysed by aldehyde dehydrogenase: HKBT1_0476.
  Ethanol <=> Acetaldehyde. Ethanol + NADP+ <=> Acetaldehyde + NADPH + H+ (R00746, EC 1.1.1.2). Catalysed by alcohol dehydrogenase (NADP+): adhC (HKBT1_3200).
  Ethanol <=> Acetaldehyde. Ethanol + NAD+ <=> Acetaldehyde + NADH + H+ (R00754, EC 1.1.1.1). Catalysed by alcohol dehydrogenase: adh (HKBT1_1631); S-(hydroxymethyl)glutathione dehydrogenase / alcohol dehydrogenase: adhB (HKBT1_0800); alcohol dehydrogenase, propanol-preferring: adhA (HKBT1_1951).
  D-Glucose 1-phosphate <=> alpha-D-Glucose 6-phosphate (R00959, EC 5.4.2.2). Catalysed by phosphoglucomutase: pgmA (HKBT1_3223).

Name of this pathway: Glycolysis / Gluconeogenesis - Mycobacterium tuberculosis BT1
KEGG pathway mtut00010
Class: Metabolism > Carbohydrate metabolism

Glycolysis is the process of converting glucose into pyruvate and generating small amounts of ATP (energy) and NADH (reducing power). It is a central pathway that produces important precursor metabolites: six-carbon compounds of glucose-6P and fructose-6P and three-carbon compounds of glycerone-P, glyceraldehyde-3P, glycerate-3P, phosphoenolpyruvate, and pyruvate. Acetyl-CoA, another important precursor metabolite, is produced by oxidative decarboxylation of pyruvate. When the enzyme genes of this pathway are examined in completely sequenced genomes, the reaction steps of three-carbon compounds from glycerone-P to pyruvate form a conserved core module, which is found in almost all organisms and which sometimes contains operon structures in bacterial genomes. Gluconeogenesis is a synthesis pathway of glucose from noncarbohydrate precursors. It is essentially a reversal of glycolysis with minor variations of alternative paths.

Modules complete in this genome:
  Glycolysis, core module involving three-carbon compounds (M00002)
  Gluconeogenesis, oxaloacetate => fructose-6P (M00003)
  Glycolysis (Embden-Meyerhof pathway), glucose => pyruvate (M00001)
  Pyruvate oxidation, pyruvate => acetyl-CoA (M00307)
